Metabolite Repair in an organism or community that the file does not name
Subsystem of Mergem of iABA974 (mergem v1.1.0) (AzizBenA/iABA974_SoF1_GEM), a genome-scale metabolic model of an organism or community that the file does not name. It holds 6 reactions and 1 gene.
The model file names no subsystems; reactions are grouped by the subsystem or pathway that their identifiers have in BiGG, VMH, KEGG or MetaCyc, so a group may be only a fragment of its pathway.

1. NADH hydratase (NADHHR)
   H2O + NADH => (R)-NADHX  (cytosol)
   Genes: none (spontaneous)

2. NADHX epimerase (NADHXE)
   Adenosine 5'-(3-{5-[(2S)-5-carbamoyl-2-hydroxy-3,4-dihydropyridin-1-yl]-5-deoxy-?-D-ribofuranosyl} dihydrogen diphosphate) <=> (R)-NADHX  (cytosol)
   Genes: AAFOLC_16625

3. NADHX dehydratase (NADHXD)
   ADP + Adenosine 5'-(3-{5-[(2S)-5-carbamoyl-2-hydroxy-3,4-dihydropyridin-1-yl]-5-deoxy-?-D-ribofuranosyl} dihydrogen diphosphate) => AMP + H+ + NADH + Phosphate  (cytosol)
   Genes: AAFOLC_16625

4. NADPH hydratase (NADPHHR)
   H2O + NADPH => (R)-NADPHX  (cytosol)
   Genes: none (spontaneous)

5. NADPHX epimerase (NADPHXE)
   (R)-NADPHX <=> (S)-NADPHX  (cytosol)
   Genes: AAFOLC_16625

6. NADPHX dehydratase (NADPHXD)
   ADP + (S)-NADPHX => AMP + H+ + NADPH + Phosphate  (cytosol)
   Genes: AAFOLC_16625